1299998.0 (lanl/friendlyNets): Terpenoid backbone biosynthesis
Organism: Tractidigestivibacter scatoligenes
13 reactions and 5 genes.
The model file names no subsystems; reactions are grouped by the subsystem or pathway that their identifiers have in BiGG, VMH, KEGG or MetaCyc, so a group may be only a fragment of its pathway.

1. 1-Deoxy-D-xylulose-5-phosphate isomeroreductase (rxn03958_c0), EC 1.1.1.267
   2-C-methyl-D-erythritol4-phosphate + NADP <=> 1-deoxy-D-xylulose5-phosphate + NADPH + H+  (cytosol)
   Genes: WP_059054423.1

2. CTP: 2-C-Methyl-D-erythritol 4-phosphate cytidylyltransferase (rxn03907_c0), EC 2.7.7.60
   CTP + 2-C-methyl-D-erythritol4-phosphate => PPi + 4--cytidine5-diphospho-2-C-methyl-D-erythritol  (cytosol)
   Genes: WP_082667170.1

3. ATP:4-(Cytidine 5'-diphospho)-2-C-methyl-D-erythritol 2-phosphotransferase (rxn03908_c0), EC 2.7.1.148
   4--cytidine5-diphospho-2-C-methyl-D-erythritol + ATP => ADP + H+ + 2-phospho-4--cytidine5-diphospho-2-C-methyl-D-erythritol  (cytosol)
   Genes: WP_059052850.1

4. 2-Phospho-4-(cytidine 5'-diphospho)-2-C-methyl-D-erythritol CMP-lyase (cyclizing) (rxn03910_c0), EC 4.6.1.12
   2-phospho-4--cytidine5-diphospho-2-C-methyl-D-erythritol <=> 2-C-methyl-D-erythritol2-4-cyclodiphosphate + CMP  (cytosol)
   Genes: WP_059052873.1

5. (E)-4-hydroxy-3-methylbut-2-en-1-yl-diphosphate:oxidized ferredoxinoxidoreductase (hydrating) (rxn14070_c0), EC 1.17.7.1
   2 H+ + 2-C-methyl-D-erythritol2-4-cyclodiphosphate + 2 Reducedferredoxin => H2O + 1-Hydroxy-2-methyl-2-butenyl 4-diphosphate + 2 Oxidizedferredoxin  (cytosol)

6. 1-hydroxy-2-methyl-2-(E)-butenyl 4-diphosphate reductase (dmpp) (rxn08352_c0), EC 1.17.1.2
   1-Hydroxy-2-methyl-2-butenyl 4-diphosphate + NADH + H+ => DMAPP + H2O + NAD  (cytosol)
   Genes: WP_059054364.1

7. Dimethylallyl-diphosphate:isopentenyl-diphosphate (rxn01213_c0), EC 2.5.1.1
   Isopentenyldiphosphate + DMAPP => Geranyldiphosphate + PPi + H+  (cytosol)

8. Geranyl-diphosphate:isopentenyl-diphosphate geranyltrans-transferase (rxn01466_c0), EC 2.5.1.10
   Isopentenyldiphosphate + Geranyldiphosphate => PPi + H+ + Farnesyldiphosphate  (cytosol)

9. (2E,6E)-farnesyl-diphosphate:isopentenyl-diphosphate farnesyltranstransferase (adding 4 isopentenyl units) (rxn16108_c0), EC 2.5.1.30
   4 Isopentenyldiphosphate + Farnesyldiphosphate => 4 PPi + 4 H+ + all-trans-Heptaprenyl diphosphate  (cytosol)

10. isopentenyl-diphosphate:NAD(P)+ oxidoreductase (rxn04113_c0), EC 1.17.1.2
   NADPH + H+ + 1-Hydroxy-2-methyl-2-butenyl 4-diphosphate => H2O + NADP + Isopentenyldiphosphate  (cytosol)
   Genes: WP_059054364.1

11. (2E,6E)-farnesyl-diphosphate:isopentenyl-diphosphate cistransferase (adding 8 isopentenyl units) (rxn04308_c0), EC 2.5.1.31
   7 Isopentenyldiphosphate + trans,trans,cis-Geranylgeranyl diphosphate => 7 PPi + 7 H+ + Bactoprenyl diphosphate  (cytosol)

12. (R)-Mevalonate:NADP+ oxidoreductase (CoA acylating) (rxn01501_c0), EC 1.1.1.34
   2 NADPH + 2 H+ + HMG-CoA => Mevalonic acid + 2 NADP + CoA  (cytosol)

13. isopentenyl phosphate kinase (rxn20839_c0), EC 2.7.4.-, 2.7.4.26
   ATP + H+ + Isopentenyl phosphate => ADP + Isopentenyldiphosphate  (cytosol)